Biotin metabolism - Bifidobacterium breve JCM 7017
KEGG pathway bbrj00780
Organism: Bifidobacterium breve JCM 7017 (Prokaryotes > Bacteria > Actinomycetota > Bifidobacterium)
Genes are placed on KEGG's reference pathway by orthology. The organism may not use every step.
Class: Metabolism > Metabolism of cofactors and vitamins

[Reactions]
* 3-Ketoglutaryl-[acp] methyl ester => 3-Hydroxyglutaryl-[acp] methyl ester. 3-Ketoglutaryl-[acp] methyl ester + NADPH + H+ <=> 3-Hydroxyglutaryl-[acp] methyl ester + NADP+ (R10116, EC 1.1.1.100). Catalysed by 3-oxoacyl-[acyl-carrier protein] reductase: B7017_0146.
* 3-Ketopimeloyl-[acp] methyl ester => 3-Hydroxypimeloyl-[acp] methyl ester. 3-Ketopimeloyl-[acp] methyl ester + NADPH + H+ <=> 3-Hydroxypimeloyl-[acp] methyl ester + NADP+ (R10120, EC 1.1.1.100). Catalysed by 3-oxoacyl-[acyl-carrier protein] reductase: B7017_0146.
* Biotin => Biotinyl-5'-AMP. ATP + Biotin <=> Diphosphate + Biotinyl-5'-AMP (R01074, EC 6.3.4.15). Catalysed by BirA family transcriptional regulator, biotin operon repressor / biotin---[acetyl-CoA-carboxylase] ligase: B7017_1917.
* Biotinyl-5'-AMP => Holo-[carboxylase]. Biotinyl-5'-AMP + Apo-[carboxylase] <=> AMP + Holo-[carboxylase] (R05145, EC 6.3.4.15). Catalysed by BirA family transcriptional regulator, biotin operon repressor / biotin---[acetyl-CoA-carboxylase] ligase: B7017_1917.
